Thiamine metabolism in an organism or community that the file does not name
Subsystem of Aliivibrio_sp_A17_bc61_testmultiplegenomes (TheMEMOLab/SalmonMicrobialGenomeAtlas_SMGA), a genome-scale metabolic model of an organism or community that the file does not name. It holds 10 reactions and 9 genes.
The model file names no subsystems; reactions are grouped by the subsystem or pathway that their identifiers have in BiGG, VMH, KEGG or MetaCyc, so a group may be only a fragment of its pathway.

1. Thiamin hydrolase (R_rxn01537), EC 3.5.99.2
   H2O + Thiamin → H+ + 4-Amino-5-hydroxymethyl-2-methylpyrimidine + 4-Methyl-5-(2-hydroxyethyl)-thiazole  (cytosol)
   Genes: Aliivibrio_sp._A17_bc61__testmultiplegenomes.RAST.CDS.3221

2. ATP 4 amino 5 hydroxymethyl 2 methylpyrimidine 5 phosphotransferase (R_rxn02484), EC 2.7.1.49
   ATP + 4-Amino-5-hydroxymethyl-2-methylpyrimidine → H+ + ADP + 4-Amino-2-methyl-5-phosphomethylpyrimidine  (cytosol)
   Genes: Aliivibrio_sp._A17_bc61__testmultiplegenomes.RAST.CDS.3216

3. ATP 4 amino 2 methyl 5 phosphomethylpyrimidine phosphotransferase (R_rxn03108), EC 2.7.4.7
   ATP + H+ + 4-Amino-2-methyl-5-phosphomethylpyrimidine → ADP + 2-Methyl-4-amino-5-hydroxymethylpyrimidine diphosphate  (cytosol)
   Genes: Aliivibrio_sp._A17_bc61__testmultiplegenomes.RAST.CDS.3216

4. 2 methyl 4 amino 5 hydroxymethylpyrimidine diphosphate 4 methyl 5 2 phosphoethyl thiazole 2 methyl 4 aminopyridine 5 methenyltransferase (R_rxn02305), EC 2.5.1.3
   4-Methyl-5-(2-phosphoethyl)-thiazole + 2-Methyl-4-amino-5-hydroxymethylpyrimidine diphosphate → Diphosphate + Thiamin monophosphate  (cytosol)
   Genes: Aliivibrio_sp._A17_bc61__testmultiplegenomes.RAST.CDS.3223 or Aliivibrio_sp._A17_bc61__testmultiplegenomes.RAST.CDS.2353

5. ATP thiamin phosphate phosphotransferase (R_rxn00438), EC 2.7.4.16
   ATP + H+ + Thiamin monophosphate → ADP + Thiamine diphosphate  (cytosol)
   Genes: Aliivibrio_sp._A17_bc61__testmultiplegenomes.RAST.CDS.350

6. thiamine phosphate diphosphorylase (R_rxn23042), EC 2.5.1.3
   2 H+ + 2-Methyl-4-amino-5-hydroxymethylpyrimidine diphosphate + 2-(2-Carboxy-4-methylthiazol-5-yl)ethyl phosphate → Diphosphate + CO2 + Thiamin monophosphate  (cytosol)
   Genes: Aliivibrio_sp._A17_bc61__testmultiplegenomes.RAST.CDS.3223 or Aliivibrio_sp._A17_bc61__testmultiplegenomes.RAST.CDS.2353

7. thiC gene name (R_rxn20643), EC 4.1.99.17
   S-Adenosyl-L-methionine + 5-amino-1-(5-phospho-D-ribosyl)imidazole ⇌ H+ + L-Methionine + Formate + 4-Amino-2-methyl-5-phosphomethylpyrimidine + 5'-Deoxyadenosine + Carbon monoxide  (cytosol)
   Genes: Aliivibrio_sp._A17_bc61__testmultiplegenomes.RAST.CDS.2352

8. ATP 4 methyl 5 2 hydroxyethyl thiazole 2 phosphotransferase (R_rxn03075), EC 2.7.1.50
   ATP + 4-Methyl-5-(2-hydroxyethyl)-thiazole → H+ + ADP + 4-Methyl-5-(2-phosphoethyl)-thiazole  (cytosol)
   Genes: Aliivibrio_sp._A17_bc61__testmultiplegenomes.RAST.CDS.3222

9. ATP thiamine phosphotransferase (R_rxn01538), EC 2.7.1.89
   ATP + Thiamin → H+ + ADP + Thiamin monophosphate  (cytosol)
   Genes: Aliivibrio_sp._A17_bc61__testmultiplegenomes.RAST.CDS.832

10. 1 Deoxy D xylulose 5 phosphate pyruvate lyase carboxylating (R_rxn03909), EC 2.2.1.7
   H+ + Pyruvate + Glyceraldehyde 3-phosphate → CO2 + 1-deoxy-D-xylulose 5-phosphate  (cytosol)
   Genes: Aliivibrio_sp._A17_bc61__testmultiplegenomes.RAST.CDS.358

Genes: Aliivibrio_sp._A17_bc61__testmultiplegenomes.RAST.CDS.350, Aliivibrio_sp._A17_bc61__testmultiplegenomes.RAST.CDS.3221, Aliivibrio_sp._A17_bc61__testmultiplegenomes.RAST.CDS.832, Aliivibrio_sp._A17_bc61__testmultiplegenomes.RAST.CDS.3223, Aliivibrio_sp._A17_bc61__testmultiplegenomes.RAST.CDS.2353, Aliivibrio_sp._A17_bc61__testmultiplegenomes.RAST.CDS.3216, Aliivibrio_sp._A17_bc61__testmultiplegenomes.RAST.CDS.3222, Aliivibrio_sp._A17_bc61__testmultiplegenomes.RAST.CDS.358, Aliivibrio_sp._A17_bc61__testmultiplegenomes.RAST.CDS.2352